irreversible_cochliobolus_maize_leaf_community (niazchebuet/mazie_CH): Phosphonate and phosphinate metabolism
Organism: an organism or community that the file does not name
10 reactions and 2 genes.
The model file names no subsystems; reactions are grouped by the subsystem or pathway that their identifiers have in BiGG, VMH, KEGG or MetaCyc, so a group may be only a fragment of its pathway.

reaction | equation | compartment | EC | gene rule | PMID
CTP ethanolamine-phosphate cytidylyltransferase | 2-Aminoethylphosphonate + CTP → CMP-2-Aminoethylphosphonate + Diphosphate | mitochondrion | - | GRMZM2G103281 | -
CMP-2-aminoethylphosphonate 1,2-diacylglycerol ethanolaminephosphotransferase | Diacylglycerol + CMP-2-Aminoethylphosphonate → Diacylglyceryl-2-Aminoethylphosphonate + CMP | mitochondrion | - | GRMZM2G466281 | -
CTP ethanolamine-phosphate cytidylyltransferase | 2-Aminoethylphosphonate + CTP → CMP-2-Aminoethylphosphonate + Diphosphate | compartment p | - | GRMZM2G103281 | -
CMP-2-aminoethylphosphonate 1,2-diacylglycerol ethanolaminephosphotransferase | Diacylglycerol + CMP-2-Aminoethylphosphonate → Diacylglyceryl-2-Aminoethylphosphonate + CMP | compartment p | - | GRMZM2G466281 | -
CTP ethanolamine-phosphate cytidylyltransferase | 2-Aminoethylphosphonate + CTP → CMP-2-Aminoethylphosphonate + Diphosphate | compartment x | - | GRMZM2G103281 | -
CMP-2-aminoethylphosphonate 1,2-diacylglycerol ethanolaminephosphotransferase | Diacylglycerol + CMP-2-Aminoethylphosphonate → Diacylglyceryl-2-Aminoethylphosphonate + CMP | compartment x | - | GRMZM2G466281 | -
CTP ethanolamine-phosphate cytidylyltransferase | 2-Aminoethylphosphonate + CTP → CMP-2-Aminoethylphosphonate + Diphosphate | nucleus | - | GRMZM2G103281 | -
CMP-2-aminoethylphosphonate 1,2-diacylglycerol ethanolaminephosphotransferase | Diacylglycerol + CMP-2-Aminoethylphosphonate → Diacylglyceryl-2-Aminoethylphosphonate + CMP | nucleus | - | GRMZM2G466281 | -
CTP ethanolamine-phosphate cytidylyltransferase | 2-Aminoethylphosphonate + CTP → CMP-2-Aminoethylphosphonate + Diphosphate | q | - | GRMZM2G103281 | -
CMP-2-aminoethylphosphonate 1,2-diacylglycerol ethanolaminephosphotransferase | Diacylglycerol + CMP-2-Aminoethylphosphonate → Diacylglyceryl-2-Aminoethylphosphonate + CMP | q | - | GRMZM2G466281 | -

Genes: GRMZM2G103281, GRMZM2G466281